# Bacterial invasion of epithelial cells - Staphylococcus aureus subsp. aureus SA268 (CA-MRSA)
KEGG pathway saug05100
Organism: Staphylococcus aureus subsp. aureus SA268 (CA-MRSA) (Prokaryotes > Bacteria > Bacilli > Staphylococcus)
Projected from a reference pathway through KEGG orthologs, so not all of it need apply to this organism.
Class: Human Diseases > Infectious disease: bacterial

Genes
* fnbA (SA268_2411): fibronectin binding protein FnbA [K13732]
* fnbB (SA268_2410): fibronectin binding protein FnbB [K13733]
